ROS detoxification in Enterococcus faecium 504
Subsystem of AGORA2 Enterococcus faecium 504, a genome-scale metabolic model of Enterococcus faecium 504, version 2.01. It holds 3 reactions and 5 genes.

1. Superoxide Dismutase, EC 1.15.1.1
   2 H+ + 2 superoxide -> Hydrogen peroxide + O2  (cytosol)
   Genes: HMPREF1347_RS07950
   KEGG R00275; MetaNetX MNXR104498

2. hydrogen peroxide reductase (thioredoxin), EC 1.11.1.7
   Hydrogen peroxide + Reduced thioredoxin -> 2 H2O + Oxidized thioredoxin  (cytosol)
   Genes: WP_002287818.1 or HMPREF1347_RS14405
   MetaNetX MNXR84323

3. Hydrogen-Peroxide:Hydrogen-Peroxide Oxidoreductase Ec:1.11.1.6
   2 Hydrogen peroxide -> 2 H2O + O2  (cytosol)
   Genes: (HMPREF1347_RS06915 or HMPREF1347_RS12375) or (HMPREF1347_RS12375 or HMPREF1347_RS06915)
   MetaNetX MNXR1045